Gut microbiome atlas model msp_0324: Vitamin B6 metabolism
Organism: Alistipes sp. cv1 (metagenomic species pangenome msp_0324)
8 reactions.
The model file names no subsystems; reactions are grouped by the subsystem or pathway that their identifiers have in BiGG, VMH, KEGG or MetaCyc, so a group may be only a fragment of its pathway.

reaction | equation | compartment | EC | gene rule | PMID
ATP:pyridoxal 5'-phosphotransferase | ATP + Pyridoxal -> ADP + Pyridoxal phosphate | cytosol | 2.7.1.35 | - | -
Pyridoxine:NADP+ 4-oxidoreductase | NADPH + H+ + Pyridoxal -> NADP + Pyridoxol | cytosol | 1.1.1.65 | - | -
4-phospho-D-erythronate:NAD+ 2-oxidoreductase | NAD + 4-Phosphoerythronate <-> NADH + H+ + 2-Oxo-3-hydroxy-4-phosphobutanoate | cytosol | 1.1.1.290 | - | -
O-Phospho-4-hydroxy-L-threonine:2-oxoglutarate aminotransferase | 2-Oxoglutarate + 4-(Phosphonooxy)-threonine <-> L-Glutamate + 2-Oxo-3-hydroxy-4-phosphobutanoate | cytosol | 2.6.1.52 | - | -
O-Phospho-4-hydroxy-L-threonine phospho-lyase (adding water) | H2O + 4-(Phosphonooxy)-threonine -> Phosphate + H+ + 4-Hydroxy-L-threonine | cytosol | 4.2.3.1 | - | -
NAD-dependent threonine 4-phosphate dehydrogenase | NAD + 4-(Phosphonooxy)-threonine <-> NADH + H+ + 2-Amino-3-oxo-4-phosphonooxybutyrate | cytosol | 1.1.1.262 | - | -
rxn05116 | H+ + 2-Amino-3-oxo-4-phosphonooxybutyrate -> CO2 + 3-Amino-2-oxopropyl phosphate | cytosol | - | - | -
pyridoxine 5'-phosphate synthase | 1-deoxy-D-xylulose5-phosphate + 3-Amino-2-oxopropyl phosphate -> 2 H2O + Phosphate + 2 H+ + Pyridoxine phosphate | cytosol | 2.6.99.2 | - | -